One subsystem of iCN718 strain model 470.2122, a genome-scale metabolic model of Acinetobacter baumannii strain 470.2122: 5 reactions and 8 genes.

reaction | equation | compartment | EC | gene rule | PMID
Alanyl aminopeptidase (cys-gly) | Cys Gly C5H10N2O3S + H2O → L-Cysteine + Glycine | cytosol | 3.4.11.1, 3.4.11.2, 3.4.11.23 | ABAYE3540 or ABAYE1469 or ABAYE1209 | -
Gamma-glutamylcysteine synthetase | ATP C10H12N5O13P3 + L-Cysteine + L-Glutamate ⇌ ADP C10H12N5O10P2 + Gamma-L-Glutamyl-L-cysteine + H+ + Phosphate | cytosol | 6.3.2.2 | ABAYE0116 | -
Glutathione synthetase | ATP C10H12N5O13P3 + Gamma-L-Glutamyl-L-cysteine + Glycine ⇌ ADP C10H12N5O10P2 + Reduced glutathione + H+ + Phosphate | cytosol | 6.3.2.3 | ABAYE0147 | -
Glutathione peridoxase | 2 Reduced glutathione + Hydrogen peroxide ⇌ Oxidized glutathione + 2 H2O | cytosol | 1.11.1.9 | ABAYE2184 or ABAYE3713 | -
Glutathione hydralase (periplasmic) | Reduced glutathione + H2O → Cys Gly C5H10N2O3S + L-Glutamate | cytosol | 3.4.19, 3.4.19.13 | ABAYE2905 | -

Subsystem: Glutathione metabolism